A KEGG organism pathway
Organism: Gloeothece citriformis (Prokaryotes > Bacteria > Cyanobacteriota > Gloeothece)
Derived from the reference map by orthology, which does not show that the pathway is active here.

Reaction sequence 1:
(1) Pyruvate => (S)-2-Acetolactate. (S)-2-Acetolactate + CO2 <=> 2 Pyruvate (R00226, EC 2.2.1.6). Catalysed by acetolactate synthase I/II/III large subunit: PCC7424_0688, PCC7424_4988; acetolactate synthase I/III small subunit: PCC7424_1457.
(2) (S)-2-Acetolactate <=> 3-Hydroxy-3-methyl-2-oxobutanoic acid (R05071, EC 1.1.1.86). Catalysed by ketol-acid reductoisomerase: PCC7424_2051.
(3) 3-Hydroxy-3-methyl-2-oxobutanoic acid => (R)-2,3-Dihydroxy-3-methylbutanoate. (R)-2,3-Dihydroxy-3-methylbutanoate + NADP+ <=> 3-Hydroxy-3-methyl-2-oxobutanoic acid + NADPH + H+ (R04440, EC 1.1.1.86). Catalysed by ketol-acid reductoisomerase: PCC7424_2051.
Alternative to steps 2-3: (S)-2-Acetolactate => (R)-2,3-Dihydroxy-3-methylbutanoate. (R)-2,3-Dihydroxy-3-methylbutanoate + NADP+ <=> (S)-2-Acetolactate + NADPH + H+ (R04439, EC 1.1.1.86). Catalysed by ketol-acid reductoisomerase: PCC7424_2051.
(4) (R)-2,3-Dihydroxy-3-methylbutanoate => 3-Methyl-2-oxobutanoic acid. (R)-2,3-Dihydroxy-3-methylbutanoate <=> 3-Methyl-2-oxobutanoic acid + H2O (R04441, EC 4.2.1.9). Catalysed by dihydroxy-acid dehydratase: PCC7424_2821.
(5) 3-Methyl-2-oxobutanoic acid <=> L-Valine. L-Valine + 2-Oxoglutarate <=> 3-Methyl-2-oxobutanoic acid + L-Glutamate (R01214, EC 2.6.1.42). Catalysed by branched-chain amino acid aminotransferase: PCC7424_4800.
(6) New starting compound: 2-Oxobutanoate => (S)-2-Aceto-2-hydroxybutanoate. Pyruvate + 2-Oxobutanoate <=> (S)-2-Aceto-2-hydroxybutanoate + CO2 (R08648, EC 2.2.1.6). Catalysed by acetolactate synthase I/II/III large subunit: PCC7424_0688, PCC7424_4988; acetolactate synthase I/III small subunit: PCC7424_1457.
(7) (S)-2-Aceto-2-hydroxybutanoate <=> (R)-3-Hydroxy-3-methyl-2-oxopentanoate (R05069, EC 1.1.1.86). Catalysed by ketol-acid reductoisomerase: PCC7424_2051.
(8) (R)-3-Hydroxy-3-methyl-2-oxopentanoate => (R)-2,3-Dihydroxy-3-methylpentanoate. (R)-2,3-Dihydroxy-3-methylpentanoate + NADP+ <=> (R)-3-Hydroxy-3-methyl-2-oxopentanoate + NADPH + H+ (R05068, EC 1.1.1.86). Catalysed by ketol-acid reductoisomerase: PCC7424_2051.
(9) (R)-2,3-Dihydroxy-3-methylpentanoate => (S)-3-Methyl-2-oxopentanoic acid. (R)-2,3-Dihydroxy-3-methylpentanoate <=> (S)-3-Methyl-2-oxopentanoic acid + H2O (R05070, EC 4.2.1.9). Catalysed by dihydroxy-acid dehydratase: PCC7424_2821.
(10) (S)-3-Methyl-2-oxopentanoic acid <=> L-Isoleucine. L-Isoleucine + 2-Oxoglutarate <=> (S)-3-Methyl-2-oxopentanoic acid + L-Glutamate (R02199, EC 2.6.1.42). Catalysed by branched-chain amino acid aminotransferase: PCC7424_4800.

Reaction sequence 2:
(1) L-Aspartate => 4-Phospho-L-aspartate. ATP + L-Aspartate <=> ADP + 4-Phospho-L-aspartate (R00480, EC 2.7.2.4). Catalysed by aspartate kinase: PCC7424_3243.
(2) 4-Phospho-L-aspartate => L-Aspartate 4-semialdehyde. L-Aspartate 4-semialdehyde + Orthophosphate + NADP+ <=> 4-Phospho-L-aspartate + NADPH + H+ (R02291, EC 1.2.1.11). Catalysed by aspartate-semialdehyde dehydrogenase: PCC7424_0757.
(3) L-Aspartate 4-semialdehyde => (2S,4S)-4-Hydroxy-2,3,4,5-tetrahydrodipicolinate. L-Aspartate 4-semialdehyde + Pyruvate <=> (2S,4S)-4-Hydroxy-2,3,4,5-tetrahydrodipicolinate + H2O (R10147, EC 4.3.3.7). Catalysed by 4-hydroxy-tetrahydrodipicolinate synthase: PCC7424_0756.
(4) (2S,4S)-4-Hydroxy-2,3,4,5-tetrahydrodipicolinate => 2,3,4,5-Tetrahydrodipicolinate. 2,3,4,5-Tetrahydrodipicolinate + NAD+ + H2O <=> (2S,4S)-4-Hydroxy-2,3,4,5-tetrahydrodipicolinate + NADH + H+ (R04198, EC 1.17.1.8). Catalysed by 4-hydroxy-tetrahydrodipicolinate reductase: PCC7424_0311. Alternatively: 2,3,4,5-Tetrahydrodipicolinate + NADP+ + H2O <=> (2S,4S)-4-Hydroxy-2,3,4,5-tetrahydrodipicolinate + NADPH + H+ (R04199, EC 1.17.1.8). Catalysed by 4-hydroxy-tetrahydrodipicolinate reductase: PCC7424_0311.
(5) 2,3,4,5-Tetrahydrodipicolinate => LL-2,6-Diaminoheptanedioate. LL-2,6-Diaminoheptanedioate + 2-Oxoglutarate <=> 2,3,4,5-Tetrahydrodipicolinate + L-Glutamate + H2O (R07613, EC 2.6.1.83). Catalysed by LL-diaminopimelate aminotransferase: PCC7424_4019, PCC7424_4059.
(6) LL-2,6-Diaminoheptanedioate <=> meso-2,6-Diaminoheptanedioate (R02735, EC 5.1.1.7). Catalysed by diaminopimelate epimerase: PCC7424_5143.
(7) meso-2,6-Diaminoheptanedioate => L-Lysine. meso-2,6-Diaminoheptanedioate <=> L-Lysine + CO2 (R00451, EC 4.1.1.20). Catalysed by diaminopimelate decarboxylase: PCC7424_0842.

Reaction sequence 3:
(1) Glycerone phosphate <=> D-Glyceraldehyde 3-phosphate. D-Glyceraldehyde 3-phosphate <=> Glycerone phosphate (R01015, EC 5.3.1.1). Catalysed by triosephosphate isomerase (TIM): PCC7424_4008.
(2) D-Glyceraldehyde 3-phosphate <=> 3-Phospho-D-glyceroyl phosphate. D-Glyceraldehyde 3-phosphate + Orthophosphate + NAD+ <=> 3-Phospho-D-glyceroyl phosphate + NADH + H+ (R01061, EC 1.2.1.12, 1.2.1.59). Catalysed by glyceraldehyde 3-phosphate dehydrogenase (phosphorylating): PCC7424_3783; glyceraldehyde-3-phosphate dehydrogenase (NAD(P)+) (phosphorylating): PCC7424_2221. Alternatively: D-Glyceraldehyde 3-phosphate + Orthophosphate + NADP+ <=> 3-Phospho-D-glyceroyl phosphate + NADPH + H+ (R01063, EC 1.2.1.59). Catalysed by glyceraldehyde-3-phosphate dehydrogenase (NAD(P)+) (phosphorylating): PCC7424_2221.
(3) 3-Phospho-D-glyceroyl phosphate <=> 3-Phospho-D-glycerate. ATP + 3-Phospho-D-glycerate <=> ADP + 3-Phospho-D-glyceroyl phosphate (R01512, EC 2.7.2.3). Catalysed by phosphoglycerate kinase: PCC7424_1584.
(4) 3-Phospho-D-glycerate <=> 2-Phospho-D-glycerate. 2-Phospho-D-glycerate <=> 3-Phospho-D-glycerate (R01518, EC 5.4.2.11, 5.4.2.12). Catalysed by 2,3-bisphosphoglycerate-dependent phosphoglycerate mutase: PCC7424_2353; 2,3-bisphosphoglycerate-independent phosphoglycerate mutase: PCC7424_2210.
(5) 2-Phospho-D-glycerate <=> Phosphoenolpyruvate. 2-Phospho-D-glycerate <=> Phosphoenolpyruvate + H2O (R00658, EC 4.2.1.11). Catalysed by enolase 1/2/3: PCC7424_4022.
(6) Phosphoenolpyruvate => Pyruvate. ATP + Pyruvate <=> ADP + Phosphoenolpyruvate (R00200, EC 2.7.1.40). Catalysed by pyruvate kinase: PCC7424_2354, PCC7424_3440.

Reaction sequence 4:
(1) Chorismate => Anthranilate. Chorismate + Ammonia <=> Anthranilate + Pyruvate + H2O (R00985, EC 4.1.3.27). Catalysed by anthranilate synthase component I: PCC7424_4552; anthranilate synthase component II: PCC7424_2711; anthranilate synthase: PCC7424_2275. Alternatively: Chorismate + L-Glutamine <=> Anthranilate + Pyruvate + L-Glutamate (R00986, EC 4.1.3.27). Catalysed by anthranilate synthase component I: PCC7424_4552; anthranilate synthase component II: PCC7424_2711; anthranilate synthase: PCC7424_2275.
(2) Anthranilate => N-(5-Phospho-D-ribosyl)anthranilate. N-(5-Phospho-D-ribosyl)anthranilate + Diphosphate <=> Anthranilate + 5-Phospho-alpha-D-ribose 1-diphosphate (R01073, EC 2.4.2.18). Catalysed by anthranilate phosphoribosyltransferase: PCC7424_2271, PCC7424_4401.
(3) N-(5-Phospho-D-ribosyl)anthranilate <=> 1-(2-Carboxyphenylamino)-1-deoxy-D-ribulose 5-phosphate (R03509, EC 5.3.1.24). Catalysed by phosphoribosylanthranilate isomerase: PCC7424_0363.
(4) 1-(2-Carboxyphenylamino)-1-deoxy-D-ribulose 5-phosphate => Indoleglycerol phosphate. 1-(2-Carboxyphenylamino)-1-deoxy-D-ribulose 5-phosphate <=> Indoleglycerol phosphate + CO2 + H2O (R03508, EC 4.1.1.48). Catalysed by indole-3-glycerol phosphate synthase: PCC7424_2274, PCC7424_3801.
(5) Indoleglycerol phosphate => L-Tryptophan. L-Serine + Indoleglycerol phosphate <=> L-Tryptophan + D-Glyceraldehyde 3-phosphate + H2O (R02722, EC 4.2.1.20). Catalysed by tryptophan synthase alpha chain: PCC7424_2273, PCC7424_4745; tryptophan synthase beta chain: PCC7424_2272, PCC7424_3797.

Reaction sequence 5:
(1) L-Aspartate => 4-Phospho-L-aspartate. Reaction R00480 (PCC7424_3243), as in step 1 of reaction sequence 2.
(2) 4-Phospho-L-aspartate => L-Aspartate 4-semialdehyde. Reaction R02291 (PCC7424_0757), as in step 2 of reaction sequence 2.
(3) L-Aspartate 4-semialdehyde => L-Homoserine. L-Homoserine + NAD+ <=> L-Aspartate 4-semialdehyde + NADH + H+ (R01773, EC 1.1.1.3). Catalysed by homoserine dehydrogenase: PCC7424_0286. Alternatively: L-Homoserine + NADP+ <=> L-Aspartate 4-semialdehyde + NADPH + H+ (R01775, EC 1.1.1.3). Catalysed by homoserine dehydrogenase: PCC7424_0286.
(4) L-Homoserine => O-Phospho-L-homoserine. ATP + L-Homoserine <=> ADP + O-Phospho-L-homoserine (R01771, EC 2.7.1.39). Catalysed by homoserine kinase: PCC7424_1080.
(5) O-Phospho-L-homoserine => L-Threonine. O-Phospho-L-homoserine + H2O <=> L-Threonine + Orthophosphate (R01466, EC 4.2.3.1). Catalysed by threonine synthase: PCC7424_0595, PCC7424_2502.

Reaction sequence 6:
(1) L-Glutamate => N-Acetyl-L-glutamate. Acetyl-CoA + L-Glutamate <=> CoA + N-Acetyl-L-glutamate (R00259, EC 2.3.1.1). Catalysed by amino-acid N-acetyltransferase: PCC7424_4794; glutamate N-acetyltransferase / amino-acid N-acetyltransferase: PCC7424_3560.
(2) N-Acetyl-L-glutamate => N-Acetyl-L-glutamate 5-phosphate. ATP + N-Acetyl-L-glutamate <=> ADP + N-Acetyl-L-glutamate 5-phosphate (R02649, EC 2.7.2.8). Catalysed by acetylglutamate kinase: PCC7424_0028.
(3) N-Acetyl-L-glutamate 5-phosphate => N-Acetyl-L-glutamate 5-semialdehyde. N-Acetyl-L-glutamate 5-semialdehyde + Orthophosphate + NADP+ <=> N-Acetyl-L-glutamate 5-phosphate + NADPH + H+ (R03443, EC 1.2.1.38). Catalysed by N-acetyl-gamma-glutamyl-phosphate reductase: PCC7424_2047.
(4) N-Acetyl-L-glutamate 5-semialdehyde => N-Acetylornithine. N-Acetylornithine + 2-Oxoglutarate <=> N-Acetyl-L-glutamate 5-semialdehyde + L-Glutamate (R02283, EC 2.6.1.11). Catalysed by acetylornithine/N-succinyldiaminopimelate aminotransferase: PCC7424_5154.
(5) N-Acetylornithine => L-Ornithine. N-Acetylornithine + L-Glutamate <=> L-Ornithine + N-Acetyl-L-glutamate (R02282, EC 2.3.1.35). Catalysed by glutamate N-acetyltransferase / amino-acid N-acetyltransferase: PCC7424_3560.

Reaction sequence 7:
(1) D-Fructose 6-phosphate + D-Glyceraldehyde 3-phosphate <=> D-Erythrose 4-phosphate + D-Xylulose 5-phosphate (R01067, EC 2.2.1.1). Catalysed by transketolase: PCC7424_4065.
(2) D-Erythrose 4-phosphate + D-Fructose 6-phosphate <=> Sedoheptulose 7-phosphate + D-Glyceraldehyde 3-phosphate. Sedoheptulose 7-phosphate + D-Glyceraldehyde 3-phosphate <=> D-Erythrose 4-phosphate + D-Fructose 6-phosphate (R08575, EC 2.2.1.2). Catalysed by transaldolase: PCC7424_1424, PCC7424_1497, PCC7424_4445.
(3) Sedoheptulose 7-phosphate + D-Glyceraldehyde 3-phosphate <=> D-Ribose 5-phosphate + D-Xylulose 5-phosphate (R01641, EC 2.2.1.1). Catalysed by transketolase: PCC7424_4065.
(4) D-Xylulose 5-phosphate <=> D-Ribulose 5-phosphate. D-Ribulose 5-phosphate <=> D-Xylulose 5-phosphate (R01529, EC 5.1.3.1). Catalysed by ribulose-phosphate 3-epimerase: PCC7424_5270.
(5) D-Ribulose 5-phosphate <=> D-Ribose 5-phosphate. D-Ribose 5-phosphate <=> D-Ribulose 5-phosphate (R01056, EC 5.3.1.6). Catalysed by ribose 5-phosphate isomerase A: PCC7424_1014.

Reaction sequence 8:
(1) Oxaloacetate + Acetyl-CoA => Citrate. Citrate + CoA <=> Acetyl-CoA + H2O + Oxaloacetate (R00351, EC 2.3.3.5). Catalysed by 2-methylcitrate synthase: PCC7424_4089.
(2) Citrate => Isocitrate. Citrate <=> cis-Aconitate + H2O (R01325, EC 4.2.1.3). Catalysed by aconitate hydratase 2 / 2-methylisocitrate dehydratase: PCC7424_3213. Then: Isocitrate <=> cis-Aconitate + H2O (R01900, EC 4.2.1.3). Catalysed by aconitate hydratase 2 / 2-methylisocitrate dehydratase: PCC7424_3213. Alternatively: Citrate <=> Isocitrate (R01324, EC 4.2.1.3). Catalysed by aconitate hydratase 2 / 2-methylisocitrate dehydratase: PCC7424_3213.
(3) Isocitrate => 2-Oxoglutarate. Isocitrate + NADP+ <=> Oxalosuccinate + NADPH + H+ (R01899, EC 1.1.1.42). Catalysed by isocitrate dehydrogenase: PCC7424_0313. Then: Oxalosuccinate <=> 2-Oxoglutarate + CO2 (R00268, EC 1.1.1.42). Catalysed by isocitrate dehydrogenase: PCC7424_0313. Alternatively: Isocitrate + NADP+ <=> 2-Oxoglutarate + CO2 + NADPH + H+ (R00267, EC 1.1.1.42). Catalysed by isocitrate dehydrogenase: PCC7424_0313. Alternatively: Isocitrate + NAD+ <=> 2-Oxoglutarate + CO2 + NADH + H+ (R00709, EC 1.1.1.41). Catalysed by isocitrate dehydrogenase (NAD+): PCC7424_3677.

Reaction sequence 9:
(1) L-Glutamate => L-Glutamyl 5-phosphate. ATP + L-Glutamate <=> ADP + L-Glutamyl 5-phosphate (R00239, EC 2.7.2.11). Catalysed by glutamate 5-kinase: PCC7424_2164.
(2) L-Glutamyl 5-phosphate => L-Glutamate 5-semialdehyde. L-Glutamate 5-semialdehyde + Orthophosphate + NADP+ <=> L-Glutamyl 5-phosphate + NADPH + H+ (R03313, EC 1.2.1.41). Catalysed by glutamate-5-semialdehyde dehydrogenase: PCC7424_2590, PCC7424_3264.
(3) L-Glutamate 5-semialdehyde => (S)-1-Pyrroline-5-carboxylate. L-Glutamate 5-semialdehyde <=> (S)-1-Pyrroline-5-carboxylate + H2O (R03314). Non-enzymatic.
(4) (S)-1-Pyrroline-5-carboxylate => L-Proline. L-Proline + NADP+ <=> (S)-1-Pyrroline-5-carboxylate + NADPH + H+ (R01251, EC 1.5.1.2). Catalysed by pyrroline-5-carboxylate reductase: PCC7424_0548.

Reaction sequence 10:
(1) Carbamoyl phosphate + L-Ornithine => L-Citrulline. Carbamoyl phosphate + L-Ornithine <=> Orthophosphate + L-Citrulline (R01398, EC 2.1.3.3). Catalysed by ornithine carbamoyltransferase: PCC7424_2652.
(2) L-Citrulline + L-Aspartate => N-(L-Arginino)succinate. ATP + L-Citrulline + L-Aspartate <=> AMP + Diphosphate + N-(L-Arginino)succinate (R01954, EC 6.3.4.5). Catalysed by argininosuccinate synthase: PCC7424_0369.
(3) N-(L-Arginino)succinate => L-Arginine + Fumarate. N-(L-Arginino)succinate <=> Fumarate + L-Arginine (R01086, EC 4.3.2.1). Catalysed by argininosuccinate lyase: PCC7424_2889.

Reaction sequence 11:
(1) L-Serine => O-Acetyl-L-serine. L-Serine + Acetyl-CoA <=> O-Acetyl-L-serine + CoA (R00586, EC 2.3.1.30). Catalysed by serine O-acetyltransferase: PCC7424_2125, PCC7424_3701, PCC7424_5293.
(2) O-Acetyl-L-serine + Hydrogen sulfide => L-Cysteine. O-Acetyl-L-serine + Hydrogen sulfide <=> L-Cysteine + Acetate (R00897, EC 2.5.1.47). Catalysed by cysteine synthase: PCC7424_1502, PCC7424_4638.

Reaction sequence 12 (genes listed for only part of it):
(1) 5-Phospho-alpha-D-ribose 1-diphosphate => 1-(5-Phospho-D-ribosyl)-ATP. 1-(5-Phospho-D-ribosyl)-ATP + Diphosphate <=> ATP + 5-Phospho-alpha-D-ribose 1-diphosphate (R01071, EC 2.4.2.17). Catalysed by ATP phosphoribosyltransferase: PCC7424_5072; ATP phosphoribosyltransferase regulatory subunit: PCC7424_0509.
(2) 1-(5-Phospho-D-ribosyl)-ATP => Phosphoribosyl-AMP. 1-(5-Phospho-D-ribosyl)-ATP + H2O <=> Phosphoribosyl-AMP + Diphosphate (R04035, EC 3.6.1.31). Catalysed by phosphoribosyl-AMP cyclohydrolase / phosphoribosyl-ATP pyrophosphohydrolase: PCC7424_2968.
(3) Phosphoribosyl-AMP => 5-(5-Phospho-D-ribosylaminoformimino)-1-(5-phosphoribosyl)-imidazole-4-carboxamide. Phosphoribosyl-AMP + H2O <=> 5-(5-Phospho-D-ribosylaminoformimino)-1-(5-phosphoribosyl)-imidazole-4-carboxamide (R04037, EC 3.5.4.19). Catalysed by phosphoribosyl-AMP cyclohydrolase / phosphoribosyl-ATP pyrophosphohydrolase: PCC7424_2968.
(4) 5-(5-Phospho-D-ribosylaminoformimino)-1-(5-phosphoribosyl)-imidazole-4-carboxamide <=> N-(5'-Phospho-D-1'-ribulosylformimino)-5-amino-1-(5''-phospho-D-ribosyl)-4-imidazolecarboxamide (R04640, EC 5.3.1.16). Catalysed by phosphoribosylformimino-5-aminoimidazole carboxamide ribotide isomerase: PCC7424_4950.
(5) N-(5'-Phospho-D-1'-ribulosylformimino)-5-amino-1-(5''-phospho-D-ribosyl)-4-imidazolecarboxamide => D-erythro-1-(Imidazol-4-yl)glycerol 3-phosphate. N-(5'-Phospho-D-1'-ribulosylformimino)-5-amino-1-(5''-phospho-D-ribosyl)-4-imidazolecarboxamide + L-Glutamine <=> D-erythro-1-(Imidazol-4-yl)glycerol 3-phosphate + 1-(5'-Phosphoribosyl)-5-amino-4-imidazolecarboxamide + L-Glutamate (R04558, EC 4.3.2.10). Catalysed by imidazole glycerol-phosphate synthase subunit HisF: PCC7424_1555; imidazole glycerol-phosphate synthase subunit HisH: PCC7424_3570.
(6) D-erythro-1-(Imidazol-4-yl)glycerol 3-phosphate => 3-(Imidazol-4-yl)-2-oxopropyl phosphate. D-erythro-1-(Imidazol-4-yl)glycerol 3-phosphate <=> 3-(Imidazol-4-yl)-2-oxopropyl phosphate + H2O (R03457, EC 4.2.1.19). Catalysed by imidazoleglycerol-phosphate dehydratase: PCC7424_0429.
(7) 3-(Imidazol-4-yl)-2-oxopropyl phosphate => L-Histidinol phosphate. L-Histidinol phosphate + 2-Oxoglutarate <=> 3-(Imidazol-4-yl)-2-oxopropyl phosphate + L-Glutamate (R03243, EC 2.6.1.9). Catalysed by histidinol-phosphate aminotransferase: PCC7424_4240.
(8) L-Histidinol phosphate => L-Histidinol. Reaction R03013. No gene is listed for this step.
(9) L-Histidinol => L-Histidinal. L-Histidinol + NAD+ <=> L-Histidinal + NADH + H+ (R03012, EC 1.1.1.23). Catalysed by histidinol dehydrogenase: PCC7424_0738, PCC7424_2689.
(10) L-Histidinal => L-Histidine. L-Histidinal + H2O + NAD+ <=> L-Histidine + NADH + H+ (R01163, EC 1.1.1.23). Catalysed by histidinol dehydrogenase: PCC7424_0738, PCC7424_2689.

Reaction sequence 13 (genes listed for only part of it):
(1) L-Aspartate => 4-Phospho-L-aspartate. Reaction R00480 (PCC7424_3243), as in step 1 of reaction sequence 2.
(2) 4-Phospho-L-aspartate => L-Aspartate 4-semialdehyde. Reaction R02291 (PCC7424_0757), as in step 2 of reaction sequence 2.
(3) L-Aspartate 4-semialdehyde => L-Homoserine. Reaction R01773 (PCC7424_0286), as in step 3 of reaction sequence 5. Alternatively: Reaction R01775 (PCC7424_0286), as in step 3 of reaction sequence 5.
(4) L-Homoserine => O-Succinyl-L-homoserine. Succinyl-CoA + L-Homoserine <=> CoA + O-Succinyl-L-homoserine (R01777, EC 2.3.1.46). Catalysed by homoserine O-acetyltransferase/O-succinyltransferase: PCC7424_4711.
(5) O-Succinyl-L-homoserine => L-Cystathionine. Reaction R03260. No gene is listed for this step.
(6) From the product of step 3: L-Homoserine => O-Phospho-L-homoserine. Reaction R01771 (PCC7424_1080), as in step 4 of reaction sequence 5.
(7) O-Phospho-L-homoserine => L-Cystathionine. Reaction R13363. No gene is listed for this step.
(8) L-Cystathionine => L-Homocysteine. Reaction R01286. No gene is listed for this step.
(9) L-Homocysteine => L-Methionine. 5-Methyltetrahydrofolate + L-Homocysteine <=> Tetrahydrofolate + L-Methionine (R00946, EC 2.1.1.13). Catalysed by 5-methyltetrahydrofolate--homocysteine methyltransferase: PCC7424_3230.

Reaction sequence 14 (genes listed for only part of it):
(1) Phosphoenolpyruvate + D-Erythrose 4-phosphate => 2-Dehydro-3-deoxy-D-arabino-heptonate 7-phosphate. Phosphoenolpyruvate + D-Erythrose 4-phosphate + H2O <=> 2-Dehydro-3-deoxy-D-arabino-heptonate 7-phosphate + Orthophosphate (R01826, EC 2.5.1.54). Catalysed by 3-deoxy-7-phosphoheptulonate synthase: PCC7424_4464; 3-deoxy-7-phosphoheptulonate synthase: PCC7424_1665, PCC7424_2270.
(2) 2-Dehydro-3-deoxy-D-arabino-heptonate 7-phosphate => 3-Dehydroquinate. 2-Dehydro-3-deoxy-D-arabino-heptonate 7-phosphate <=> 3-Dehydroquinate + Orthophosphate (R03083, EC 4.2.3.4). Catalysed by 3-dehydroquinate synthase: PCC7424_2287, PCC7424_5301.
(3) 3-Dehydroquinate => 3-Dehydroshikimate. 3-Dehydroquinate <=> 3-Dehydroshikimate + H2O (R03084, EC 4.2.1.10). Catalysed by 3-dehydroquinate dehydratase II: PCC7424_3469.
(4) 3-Dehydroshikimate => Shikimate. Reaction R02413. No gene is listed for this step.
(5) Shikimate => Shikimate 3-phosphate. ATP + Shikimate <=> ADP + Shikimate 3-phosphate (R02412, EC 2.7.1.71). Catalysed by shikimate kinase: PCC7424_1899.
(6) Shikimate 3-phosphate => 5-O-(1-Carboxyvinyl)-3-phosphoshikimate. Phosphoenolpyruvate + Shikimate 3-phosphate <=> Orthophosphate + 5-O-(1-Carboxyvinyl)-3-phosphoshikimate (R03460, EC 2.5.1.19). Catalysed by 3-phosphoshikimate 1-carboxyvinyltransferase: PCC7424_4148.
(7) 5-O-(1-Carboxyvinyl)-3-phosphoshikimate => Chorismate. 5-O-(1-Carboxyvinyl)-3-phosphoshikimate <=> Chorismate + Orthophosphate (R01714, EC 4.2.3.5). Catalysed by chorismate synthase: PCC7424_2355.

Reaction sequence 15:
(1) Chorismate <=> Prephenate (R01715, EC 5.4.99.5). Catalysed by chorismate mutase: PCC7424_5344.
(2) Prephenate => Phenylpyruvate. Prephenate <=> Phenylpyruvate + H2O + CO2 (R01373, EC 4.2.1.51). Catalysed by prephenate dehydratase: PCC7424_0046.
(3) Phenylpyruvate => L-Phenylalanine. L-Phenylalanine + 2-Oxoglutarate <=> Phenylpyruvate + L-Glutamate (R00694, EC 2.6.1.1, 2.6.1.9). Catalysed by aspartate aminotransferase: PCC7424_4784; histidinol-phosphate aminotransferase: PCC7424_4240.

Reaction sequence 16:
(1) Chorismate => Prephenate. Reaction R01715 (PCC7424_5344), as in step 1 of reaction sequence 15.
(2) Prephenate => 3-(4-Hydroxyphenyl)pyruvate. Prephenate + NAD+ <=> 3-(4-Hydroxyphenyl)pyruvate + CO2 + NADH + H+ (R01728, EC 1.3.1.12). Catalysed by prephenate dehydrogenase: PCC7424_2269.
(3) 3-(4-Hydroxyphenyl)pyruvate => L-Tyrosine. L-Tyrosine + 2-Oxoglutarate <=> 3-(4-Hydroxyphenyl)pyruvate + L-Glutamate (R00734, EC 2.6.1.1, 2.6.1.9). Catalysed by aspartate aminotransferase: PCC7424_4784; histidinol-phosphate aminotransferase: PCC7424_4240.

Reaction sequence 17 (genes listed for only part of it):
(1) Pyruvate => (R)-2-Methylmalate. Reaction R07399. No gene is listed for this step.
(2) (R)-2-Methylmalate => 2-Methylmaleate. (R)-2-Methylmalate <=> 2-Methylmaleate + H2O (R03896, EC 4.2.1.35). Catalysed by 3-isopropylmalate/(R)-2-methylmalate dehydratase large subunit: PCC7424_0849; 3-isopropylmalate/(R)-2-methylmalate dehydratase small subunit: PCC7424_3629.
(3) 2-Methylmaleate => D-erythro-3-Methylmalate. 2-Methylmaleate + H2O <=> D-erythro-3-Methylmalate (R03898, EC 4.2.1.35). Catalysed by 3-isopropylmalate/(R)-2-methylmalate dehydratase large subunit: PCC7424_0849; 3-isopropylmalate/(R)-2-methylmalate dehydratase small subunit: PCC7424_3629.
(4) D-erythro-3-Methylmalate => 2-Oxobutanoate. 2-Oxobutanoate + CO2 + NADH + H+ <=> D-erythro-3-Methylmalate + NAD+ (R00994, EC 1.1.1.85). Catalysed by 3-isopropylmalate dehydrogenase: PCC7424_4657.

Reaction sequence 18 (genes listed for only part of it):
(1) D-Ribulose 5-phosphate + Formaldehyde <=> D-arabino-Hex-3-ulose 6-phosphate. Reaction R05338. No gene is listed for this step.
(2) D-arabino-Hex-3-ulose 6-phosphate <=> D-Fructose 6-phosphate. Reaction R05339. No gene is listed for this step.
(3) D-Fructose 6-phosphate <=> D-Fructose 1,6-bisphosphate. ATP + D-Fructose 6-phosphate <=> ADP + D-Fructose 1,6-bisphosphate (R00756, EC 2.7.1.11). Catalysed by ATP-dependent phosphofructokinase / diphosphate-dependent phosphofructokinase: PCC7424_1263, PCC7424_2934.
(4) D-Fructose 1,6-bisphosphate <=> D-Glyceraldehyde 3-phosphate. D-Fructose 1,6-bisphosphate <=> Glycerone phosphate + D-Glyceraldehyde 3-phosphate (R01068, EC 4.1.2.13). Catalysed by fructose-bisphosphate aldolase, class II: PCC7424_0166; fructose-bisphosphate aldolase, class I: PCC7424_4002.

Further reactions:
N-Succinyl-2-L-amino-6-oxoheptanedioate => N-Succinyl-LL-2,6-diaminoheptanedioate. N-Succinyl-LL-2,6-diaminoheptanedioate + 2-Oxoglutarate <=> N-Succinyl-2-L-amino-6-oxoheptanedioate + L-Glutamate (R04475, EC 2.6.1.17). Catalysed by acetylornithine/N-succinyldiaminopimelate aminotransferase: PCC7424_5154.
L-Methionine => S-Adenosyl-L-methionine. Orthophosphate + Diphosphate + S-Adenosyl-L-methionine <=> ATP + L-Methionine + H2O (R00177, EC 2.5.1.6). Catalysed by S-adenosylmethionine synthetase: PCC7424_3478.
2-Oxoglutarate + Acetyl-CoA => (R)-2-Hydroxybutane-1,2,4-tricarboxylate. Acetyl-CoA + H2O + 2-Oxoglutarate <=> (R)-2-Hydroxybutane-1,2,4-tricarboxylate + CoA (R00271, EC 2.3.3.14). Catalysed by homocitrate synthase: PCC7424_0947.
3-Phospho-D-glycerate <=> 3-Phosphonooxypyruvate. 3-Phospho-D-glycerate + NAD+ <=> 3-Phosphonooxypyruvate + NADH + H+ (R01513, EC 1.1.1.95). Catalysed by D-3-phosphoglycerate dehydrogenase / 2-oxoglutarate reductase: PCC7424_4778.
L-Arogenate => L-Phenylalanine. L-Arogenate <=> L-Phenylalanine + H2O + CO2 (R00691, EC 4.2.1.51). Catalysed by prephenate dehydratase: PCC7424_0046.
D-Ribose 5-phosphate => 5-Phospho-alpha-D-ribose 1-diphosphate. ATP + D-Ribose 5-phosphate <=> AMP + 5-Phospho-alpha-D-ribose 1-diphosphate (R01049, EC 2.7.6.1). Catalysed by ribose-phosphate pyrophosphokinase: PCC7424_4690.
3-Methyl-2-oxobutanoic acid => alpha-Isopropylmalate. alpha-Isopropylmalate + CoA <=> Acetyl-CoA + 3-Methyl-2-oxobutanoic acid + H2O (R01213, EC 2.3.3.13). Catalysed by 2-isopropylmalate synthase: PCC7424_1126, PCC7424_3413.
alpha-Isopropylmalate => (2R,3S)-3-Isopropylmalate. (2R,3S)-3-Isopropylmalate <=> alpha-Isopropylmalate (R10170, EC 4.2.1.33). Catalysed by 3-isopropylmalate/(R)-2-methylmalate dehydratase large subunit: PCC7424_0849; 3-isopropylmalate/(R)-2-methylmalate dehydratase small subunit: PCC7424_3629.
(2R,3S)-3-Isopropylmalate => 4-Methyl-2-oxopentanoate. (2R,3S)-3-Isopropylmalate + NAD+ <=> 4-Methyl-2-oxopentanoate + CO2 + NADH + H+ (R10052, EC 1.1.1.85). Catalysed by 3-isopropylmalate dehydrogenase: PCC7424_4657.
L-Aspartate <=> Oxaloacetate. L-Aspartate + 2-Oxoglutarate <=> Oxaloacetate + L-Glutamate (R00355, EC 2.6.1.1). Catalysed by aspartate aminotransferase: PCC7424_4784.
L-Aspartate => L-Asparagine. ATP + L-Aspartate + L-Glutamine + H2O <=> AMP + Diphosphate + L-Asparagine + L-Glutamate (R00578, EC 6.3.5.4). Catalysed by asparagine synthase (glutamine-hydrolysing): PCC7424_2140, PCC7424_5791.
L-Glutamate => L-Glutamine. ATP + L-Glutamate + Ammonia <=> ADP + Orthophosphate + L-Glutamine (R00253, EC 6.3.1.2). Catalysed by glutamine synthetase: PCC7424_2203.
L-Glutamine => L-Glutamate. 2 L-Glutamate + NADP+ <=> L-Glutamine + 2-Oxoglutarate + NADPH + H+ (R00114, EC 1.4.1.13). Catalysed by glutamate synthase (NADPH) small chain: PCC7424_3656.
Glycine <=> L-Serine. 5,10-Methylenetetrahydrofolate + Glycine + H2O <=> Tetrahydrofolate + L-Serine (R00945, EC 2.1.2.1). Catalysed by glycine hydroxymethyltransferase: PCC7424_4802.
(S)-1-Pyrroline-5-carboxylate => L-Proline. L-Proline + NAD+ <=> (S)-1-Pyrroline-5-carboxylate + NADH + H+ (R01248, EC 1.5.1.2). Catalysed by pyrroline-5-carboxylate reductase: PCC7424_0548.
O-Phospho-L-serine => L-Cysteine. O-Phospho-L-serine + Hydrogen sulfide <=> L-Cysteine + Orthophosphate (R07274, EC 2.5.1.47). Catalysed by cysteine synthase: PCC7424_1502, PCC7424_4638.
L-Histidinol => L-Histidine. L-Histidinol + 2 NAD+ + H2O <=> L-Histidine + 2 NADH + 2 H+ (R01158, EC 1.1.1.23). Catalysed by histidinol dehydrogenase: PCC7424_0738, PCC7424_2689.
L-Leucine <=> 4-Methyl-2-oxopentanoate. L-Leucine + 2-Oxoglutarate <=> 4-Methyl-2-oxopentanoate + L-Glutamate (R01090, EC 2.6.1.42). Catalysed by branched-chain amino acid aminotransferase: PCC7424_4800.

Name of this pathway: Biosynthesis of amino acids - Gloeothece citriformis
KEGG pathway cyc01230
Class: Pathway map

This map presents a modular architecture of the biosynthesis pathways of twenty amino acids, which may be viewed as consisting of the core part and its extensions. The core part is the KEGG module for conversion of three-carbon compounds from glyceraldehyde-3P to pyruvate, together with the pathways around serine and glycine. This KEGG module is the most conserved one in the KEGG MODULE database and is found in almost all the completely sequenced genomes. The extensions are the pathways containing the reaction modules RM001, RM033, RM032, and RM002 for biosynthesis of branched-chain amino acids (left) and basic amino acids (bottom), and the pathways for biosynthesis of histidine and aromatic amino acids (top right). It is interesting to note that the so-called essential amino acids that cannot be synthesized in human and other organisms generally appear in these extensions. Furthermore, the bottom extension of basic amino acids appears to be most divergent containing multiple pathways for lysine biosynthesis and multiple gene sets for arginine biosynthesis.

Modules complete in this genome:
Lysine biosynthesis, DAP aminotransferase pathway, aspartate => lysine (M00527)
Valine/isoleucine biosynthesis, pyruvate => valine / 2-oxobutanoate => isoleucine (M00019)
Cysteine biosynthesis, serine => cysteine (M00021)
Tryptophan biosynthesis, chorismate => tryptophan (M00023)
Ornithine biosynthesis, glutamate => ornithine (M00028)
Citrate cycle, first carbon oxidation, oxaloacetate => 2-oxoglutarate (M00010)
Glycolysis, core module involving three-carbon compounds (M00002)
PRPP biosynthesis, ribose-5P => PRPP (M00005)
Pentose phosphate pathway, non-oxidative phase, fructose-6P => ribose-5P (M00007)
Proline biosynthesis, glutamate => proline (M00015)
Threonine biosynthesis, aspartate => homoserine => threonine (M00018)
Leucine biosynthesis, 2-oxoisovalerate => 2-oxoisocaproate (M00432)
Arginine biosynthesis, ornithine => arginine (M00844)
